283166.5 (emmamglass/PATHGENN): Monoterpenoid biosynthesis
Organism: Bartonella henselae str. Houston-1
3 reactions and 1 gene.
The model file names no subsystems; reactions are grouped by the subsystem or pathway that their identifiers have in BiGG, VMH, KEGG or MetaCyc, so a group may be only a fragment of its pathway.

1. (-)-Limonene,NADPH:oxygen oxidoreductase (6-hydroxylating), EC 1.14.13.48
   Limonene + NADPH + O2 + H+ => (-)-trans-Carveol + H2O + NADP  (cytosol)
   Genes: ag:AAC25032

2. Carveol Dehydrogenase, EC 1.1.1.243
   NADP + (-)-trans-Carveol <=> Carvol + NADPH + H+  (cytosol)
   Genes: ag:AAC25032

3. (-)-Limonene,NADPH:oxygen oxidoreductase (7-hydroxylating), EC 1.14.13.49
   NADPH + O2 + H+ + Limonene => Perillyl alcohol + H2O + NADP  (cytosol)
   Genes: ag:AAC25032